Phospholipid Biosynthesis CL(14:1(9Z)/14:1(9Z)/14:1(11Z)/24:0) (PW759797)

Organism: Escherichia coli
Category: Metabolic

Description:
Phospholipids are membrane components in E. coli. The major phospholipids of E. coli are phosphatidylethanolamine, phosphatidylglycerol and cardiolipin. All phospholipids contain sn-glycerol-3-phosphate esterified with fatty acids at the sn-1 and sn-2 positions. The reaction starts from a glycerone phosphate (dihydroxyacetone phosphate) produced in glycolysis. The glycerone phosphate is transformed to a sn-glycerol 3-phosphate (glycerol 3 phosphate) by NADPH driven glycerol-3-phosphate dehydrogenase. Sn-glycerol 3-phosphate is transformed to a 1-acyl-sn-glycerol 3-phosphate(1-oleyl-2-lyso-phosphatidate , 1-palmitoylglycerol 3-phosphate , 1-stearoyl-sn-glycerol 3-phosphate). This can be achieve by a sn-glycerol-3-phosphate 1-0-acyltransferase that interacts either with a long-chain acyl-CoA or with an acyl-[acp]. The 1-acyl-sn-glycerol 3-phosphate is transformed into a 1,2-diacyl-sn-glycerol 3-phosphate through a 1-acylglycerol-3-phosphate O-acyltransferase. This compound is then converted into a CPD-diacylglycerol through a CTP (phosphatidate cytididyltransferase. CPD-diacylglycerol can be transformed either to a L-1-phosphatidylserine or a L-1-phosphatidylglycerol-phosphate through a phosphatidylserine synthase or a phosphatidylglycerophosphate synthase respectively. The L-1-phosphatidylserine transforms into L-1-phosphatidylethanolamine through a phosphatidylserine decarboxylase, o the other hand L-1-phosphatidylglycerol-phosphate gets transformed into a L-1-phosphatidyl-glycerol through a phosphatidylglycerophosphatase. These 2 products combines produce a cardiolipin and a ethanolamine. The L-1 phosphatidyl-glycerol can also interact with cardiolipin synthase resulting in a glycerol and a cardiolipin.

References:
PMID 26443744